2702.457 (emmamglass/bacterialvaginosis_interactions): Carbon fixation in photosynthetic organisms
Organism: Gardnerella vaginalis
3 reactions and 2 genes.
The model file names no subsystems; reactions are grouped by the subsystem or pathway that their identifiers have in BiGG, VMH, KEGG or MetaCyc, so a group may be only a fragment of its pathway.
Gene identifiers with a prefix, such as gvg:HMPREF0421_20576, appear to be sequence matches in KEGG and can belong to other species.

1. D-fructose-6-phosphate D-erythrose-4-phosphate-lyase (adding phosphate, acetyl-phosphate-forming), EC 4.1.2.22
   6-O-phosphonato-beta-D-fructofuranose + Phosphate -> D-Erythrose4-phosphate + H2O + Acetylphosphate  (cytosol)
   Genes: gvg:HMPREF0421_20576

2. Transketolase, Putative, EC 2.2.1.1
   D-fructose-6-phosphate + Glyceraldehyde3-phosphate <-> D-Xylulose5-phosphate + D-Erythrose4-phosphate  (cytosol)
   Genes: apv:Apar_0129

3. SEDOBISALDOL-RXN, EC 4.1.2.-, 4.1.2.13
   Glycerone-phosphate + D-Erythrose4-phosphate <-> Sedoheptulose 1,7-bisphosphate  (cytosol)